Microbial metabolism in diverse environments - Pandoraea faecigallinarum (part 3 of 3)
KEGG pathway pfg01120
Organism: Pandoraea faecigallinarum (Prokaryotes > Bacteria > Betaproteobacteria > Pandoraea)
Genes are placed on KEGG's reference pathway by orthology. The organism may not use every step.

Further reactions:
O-Phospho-L-serine <=> L-Serine. O-Phospho-L-serine + H2O <=> L-Serine + Orthophosphate (R00582, EC 3.1.3.3). Catalysed by phosphoserine phosphatase: AB870_01195.
Ethanol <=> Acetaldehyde. Ethanol + NAD+ <=> Acetaldehyde + NADH + H+ (R00754, EC 1.1.1.1). Catalysed by S-(hydroxymethyl)glutathione dehydrogenase / alcohol dehydrogenase: AB870_07455; alcohol dehydrogenase: AB870_09120.
D-Fructose 1-phosphate <=> Glycerone phosphate. D-Fructose 1-phosphate <=> Glycerone phosphate + D-Glyceraldehyde (R02568, EC 4.1.2.13). Catalysed by fructose-bisphosphate aldolase, class II: AB870_05095.
alpha-D-Glucose <=> beta-D-Glucose (R01602, EC 5.1.3.3). Catalysed by aldose 1-epimerase: AB870_08365.
beta-D-Glucose <=> D-Glucono-1,5-lactone. beta-D-Glucose + NAD+ <=> D-Glucono-1,5-lactone + NADH + H+ (R01520, EC 1.1.1.47). Catalysed by glucose 1-dehydrogenase: AB870_03360.
beta-D-Glucose <=> D-Glucono-1,5-lactone. beta-D-Glucose + NADP+ <=> D-Glucono-1,5-lactone + NADPH + H+ (R01521, EC 1.1.1.47). Catalysed by glucose 1-dehydrogenase: AB870_03360.
beta-D-Glucose <=> beta-D-Glucose 6-phosphate. ATP + beta-D-Glucose <=> ADP + beta-D-Glucose 6-phosphate (R01600, EC 2.7.1.2). Catalysed by glucokinase: AB870_16915.
alpha-D-Glucose <=> alpha-D-Glucose 6-phosphate. ATP + alpha-D-Glucose <=> ADP + alpha-D-Glucose 6-phosphate (R01786, EC 2.7.1.2). Catalysed by glucokinase: AB870_16915.
D-Glucose 1-phosphate <=> alpha-D-Glucose 6-phosphate (R00959, EC 5.4.2.2). Catalysed by phosphomannomutase / phosphoglucomutase: AB870_07700.
Butanal <=> Butanoyl-CoA. Butanal + CoA + NAD+ <=> Butanoyl-CoA + NADH + H+ (R01172, EC 1.2.1.10). Catalysed by acetaldehyde dehydrogenase: AB870_18180.
Butanoyl-CoA <=> Crotonoyl-CoA. Butanoyl-CoA + NAD+ <=> Crotonoyl-CoA + NADH + H+ (R01171, EC 1.3.1.44). Catalysed by enoyl-[acyl-carrier protein] reductase / trans-2-enoyl-CoA reductase (NAD+): AB870_04815.
Benzoyl phosphate <=> Benzoate. Benzoyl phosphate + H2O <=> Benzoate + Orthophosphate (R01421, EC 3.6.1.7). Catalysed by acylphosphatase: AB870_00655, AB870_08995.
Pyridoxamine <=> Pyridoxal. Pyridoxamine + H2O + Oxygen <=> Pyridoxal + Ammonia + Hydrogen peroxide (R01710, EC 1.4.3.5). Catalysed by pyridoxamine 5'-phosphate oxidase: AB870_04800.
Pyridoxine <=> Pyridoxal. Pyridoxine + Oxygen <=> Pyridoxal + Hydrogen peroxide (R01711, EC 1.4.3.5). Catalysed by pyridoxamine 5'-phosphate oxidase: AB870_04800.
L-Homoserine <=> O-Phospho-L-homoserine. ATP + L-Homoserine <=> ADP + O-Phospho-L-homoserine (R01771, EC 2.7.1.39). Catalysed by homoserine kinase type II: AB870_02970.
O-Phospho-L-homoserine <=> L-Threonine. O-Phospho-L-homoserine + H2O <=> L-Threonine + Orthophosphate (R01466, EC 4.2.3.1). Catalysed by threonine synthase: AB870_13900, AB870_21285.
L-Threonine <=> Glycine. L-Threonine <=> Glycine + Acetaldehyde (R00751, EC 4.1.2.48). Catalysed by threonine aldolase: AB870_03015.
L-Homoserine <=> L-Aspartate 4-semialdehyde. L-Homoserine + NAD+ <=> L-Aspartate 4-semialdehyde + NADH + H+ (R01773, EC 1.1.1.3). Catalysed by homoserine dehydrogenase: AB870_21280.
L-Homoserine <=> L-Aspartate 4-semialdehyde. L-Homoserine + NADP+ <=> L-Aspartate 4-semialdehyde + NADPH + H+ (R01775, EC 1.1.1.3). Catalysed by homoserine dehydrogenase: AB870_21280.
L-Homoserine <=> O-Succinyl-L-homoserine. Succinyl-CoA + L-Homoserine <=> CoA + O-Succinyl-L-homoserine (R01777, EC 2.3.1.46). Catalysed by homoserine O-acetyltransferase/O-succinyltransferase: AB870_12710.
(S)-Lactate <=> Pyruvate. (S)-Lactate + NAD+ <=> Pyruvate + NADH + H+ (R00703, EC 1.1.1.27). Catalysed by L-lactate dehydrogenase: AB870_21950.
2,4-Diketo-3-deoxy-L-fuconate <=> (S)-Lactate. 2,4-Diketo-3-deoxy-L-fuconate + H2O <=> (S)-Lactate + Pyruvate (R10691, EC 3.7.1.26). Catalysed by 2,4-didehydro-3-deoxy-L-rhamnonate hydrolase: AB870_20870, AB870_23080.
N-Succinyl-LL-2,6-diaminoheptanedioate <=> LL-2,6-Diaminoheptanedioate. N-Succinyl-LL-2,6-diaminoheptanedioate + H2O <=> Succinate + LL-2,6-Diaminoheptanedioate (R02734, EC 3.5.1.18). Catalysed by succinyl-diaminopimelate desuccinylase: AB870_21430.
LL-2,6-Diaminoheptanedioate <=> meso-2,6-Diaminoheptanedioate (R02735, EC 5.1.1.7). Catalysed by diaminopimelate epimerase: AB870_12500.
meso-2,6-Diaminoheptanedioate <=> L-Lysine. meso-2,6-Diaminoheptanedioate <=> L-Lysine + CO2 (R00451, EC 4.1.1.20). Catalysed by diaminopimelate decarboxylase: AB870_09675.
4-Hydroxy-3-methoxy-benzaldehyde <=> Vanillate. 4-Hydroxy-3-methoxy-benzaldehyde + NAD+ + H2O <=> Vanillate + NADH + H+ (R05699, EC 1.2.1.67). Catalysed by vanillin dehydrogenase: AB870_16390.
Vanillate <=> 3,4-Dihydroxybenzoate. Vanillate + Oxygen + NADH + H+ <=> 3,4-Dihydroxybenzoate + NAD+ + H2O + Formaldehyde (R05274, EC 1.14.13.82). Catalysed by vanillate monooxygenase: AB870_12615; vanillate monooxygenase ferredoxin subunit: AB870_12610.
5-Carboxyvanillic acid <=> 4-[2-(5-Carboxy-2-hydroxy-3-methoxyphenyl)-2-oxoethylidene]-2-hydroxy-2-pentenedioate. 4-[2-(5-Carboxy-2-hydroxy-3-methoxyphenyl)-2-oxoethylidene]-2-hydroxy-2-pentenedioate + H2O <=> 5-Carboxyvanillic acid + 4-Methylene-2-oxoglutarate (R09277). Catalysed by OH-DDVA meta-cleavage compound hydrolase: AB870_18755.
2-Carboxy-2,5-dihydro-5-oxofuran-2-acetate <=> 3-Carboxy-cis,cis-muconate (R03307, EC 5.5.1.2). Catalysed by 3-carboxy-cis,cis-muconate cycloisomerase: AB870_16425.
2-Carboxy-2,5-dihydro-5-oxofuran-2-acetate <=> 2-Oxo-2,3-dihydrofuran-5-acetate. 2-Carboxy-2,5-dihydro-5-oxofuran-2-acetate <=> 2-Oxo-2,3-dihydrofuran-5-acetate + CO2 (R03470, EC 4.1.1.44). Catalysed by 4-carboxymuconolactone decarboxylase: AB870_16430.
3-Hydroxy-3-(4-methylpent-3-en-1-yl)glutaryl-CoA <=> 7-Methyl-3-oxo-6-octenoyl-CoA. 3-Hydroxy-3-(4-methylpent-3-en-1-yl)glutaryl-CoA <=> 7-Methyl-3-oxo-6-octenoyl-CoA + Acetate (R08090, EC 4.1.3.4). Catalysed by hydroxymethylglutaryl-CoA lyase: AB870_13290.
7-Methyl-3-oxo-6-octenoyl-CoA <=> 5-Methylhex-4-enoyl-CoA + Acetyl-CoA. 7-Methyl-3-oxo-6-octenoyl-CoA + CoA <=> 5-Methylhex-4-enoyl-CoA + Acetyl-CoA (R08091, EC 2.3.1.16). Catalysed by acetyl-CoA acyltransferase: AB870_15405, AB870_22475.
(2E)-5-Methylhexa-2,4-dienoyl-CoA <=> 3-Hydroxy-5-methylhex-4-enoyl-CoA. (2E)-5-Methylhexa-2,4-dienoyl-CoA + H2O <=> 3-Hydroxy-5-methylhex-4-enoyl-CoA (R08093, EC 4.2.1.17). Catalysed by enoyl-CoA hydratase: AB870_08675.
5-Methyl-3-oxo-4-hexenoyl-CoA <=> 3-Methylcrotonyl-CoA. 5-Methyl-3-oxo-4-hexenoyl-CoA + CoA <=> 3-Methylcrotonyl-CoA + Acetyl-CoA (R08095, EC 2.3.1.16). Catalysed by acetyl-CoA acyltransferase: AB870_15405, AB870_22475.
(S)-4-Hydroxymandelate <=> 4-Hydroxyphenylglyoxylate. (S)-4-Hydroxymandelate + Acceptor <=> 4-Hydroxyphenylglyoxylate + Reduced acceptor (R04160, EC 1.1.99.31). Catalysed by (S)-mandelate dehydrogenase: AB870_17715.
4-Hydroxyphenylglyoxylate <=> 4-Hydroxybenzaldehyde. 4-Hydroxyphenylglyoxylate <=> 4-Hydroxybenzaldehyde + CO2 (R02672, EC 4.1.1.7). Catalysed by benzoylformate decarboxylase: AB870_12595.
Chloranil <=> Tetrachlorohydroquinone. Tetrachlorohydroquinone + NAD+ <=> Chloranil + NADH + H+ (R11585, EC 1.1.1.404). Catalysed by tetrachlorobenzoquinone reductase: AB870_17050, AB870_18760.
2-Aminoethylphosphonate <=> Phosphonoacetaldehyde. 2-Aminoethylphosphonate + Pyruvate <=> Phosphonoacetaldehyde + L-Alanine (R04152, EC 2.6.1.37). Catalysed by 2-aminoethylphosphonate-pyruvate transaminase: AB870_14295, AB870_18100.
O-Phospho-L-serine <=> 3-Phosphonooxypyruvate. O-Phospho-L-serine + 2-Oxoglutarate <=> 3-Phosphonooxypyruvate + L-Glutamate (R04173, EC 2.6.1.52). Catalysed by phosphoserine aminotransferase: AB870_17365.
2,3,4,5-Tetrahydrodipicolinate <=> (2S,4S)-4-Hydroxy-2,3,4,5-tetrahydrodipicolinate. 2,3,4,5-Tetrahydrodipicolinate + NAD+ + H2O <=> (2S,4S)-4-Hydroxy-2,3,4,5-tetrahydrodipicolinate + NADH + H+ (R04198, EC 1.17.1.8). Catalysed by 4-hydroxy-tetrahydrodipicolinate reductase: AB870_08165.
2,3,4,5-Tetrahydrodipicolinate <=> (2S,4S)-4-Hydroxy-2,3,4,5-tetrahydrodipicolinate. 2,3,4,5-Tetrahydrodipicolinate + NADP+ + H2O <=> (2S,4S)-4-Hydroxy-2,3,4,5-tetrahydrodipicolinate + NADPH + H+ (R04199, EC 1.17.1.8). Catalysed by 4-hydroxy-tetrahydrodipicolinate reductase: AB870_08165.
Protoanemonin <=> cis-Acetylacrylate. Protoanemonin + H2O <=> cis-Acetylacrylate (R05510, EC 3.1.1.45). Catalysed by carboxymethylenebutenolidase: AB870_02940, AB870_09920.
2,3,4,5-Tetrahydrodipicolinate <=> N-Succinyl-2-L-amino-6-oxoheptanedioate. Succinyl-CoA + 2,3,4,5-Tetrahydrodipicolinate + H2O <=> CoA + N-Succinyl-2-L-amino-6-oxoheptanedioate (R04365, EC 2.3.1.117). Catalysed by 2,3,4,5-tetrahydropyridine-2,6-dicarboxylate N-succinyltransferase: AB870_21440.
N-Succinyl-LL-2,6-diaminoheptanedioate <=> N-Succinyl-2-L-amino-6-oxoheptanedioate. N-Succinyl-LL-2,6-diaminoheptanedioate + 2-Oxoglutarate <=> N-Succinyl-2-L-amino-6-oxoheptanedioate + L-Glutamate (R04475, EC 2.6.1.17). Catalysed by acetylornithine/N-succinyldiaminopimelate aminotransferase: AB870_06170; N-succinyldiaminopimelate aminotransferase: AB870_21445.
(1E,3E)-4-Hydroxybuta-1,3-diene-1,2,4-tricarboxylate <=> (1E)-4-Oxobut-1-ene-1,2,4-tricarboxylate. (1E)-4-Oxobut-1-ene-1,2,4-tricarboxylate <=> (1E,3E)-4-Hydroxybuta-1,3-diene-1,2,4-tricarboxylate (R07839, EC 5.3.2.8). Catalysed by 4-oxalomesaconate tautomerase: AB870_12675.
cis-4-Carboxymethylenebut-2-en-4-olide <=> 2-Maleylacetate. cis-4-Carboxymethylenebut-2-en-4-olide + H2O <=> 2-Maleylacetate (R03893, EC 3.1.1.45). Catalysed by carboxymethylenebutenolidase: AB870_02940, AB870_09920.
Chloroacetaldehyde <=> Chloroacetic acid. Chloroacetaldehyde + NAD+ + H2O <=> Chloroacetic acid + NADH + H+ (R05286, EC 1.2.1.3). Catalysed by aldehyde dehydrogenase (NAD+): AB870_04160, AB870_17680, AB870_21780.
Chloroacetic acid <=> Glycolate. Chloroacetic acid + H2O <=> Glycolate + Hydrochloric acid (R05287, EC 3.8.1.2). Catalysed by 2-haloacid dehalogenase: AB870_19065.
trans-3-Chloro-2-propene-1-ol <=> trans-3-Chloroallyl aldehyde. trans-3-Chloro-2-propene-1-ol + NAD+ <=> trans-3-Chloroallyl aldehyde + NADH + H+ (R05233, EC 1.1.1.1). Catalysed by S-(hydroxymethyl)glutathione dehydrogenase / alcohol dehydrogenase: AB870_07455; alcohol dehydrogenase: AB870_09120.
trans-3-Chloroallyl aldehyde <=> trans-3-Chloroacrylic acid. trans-3-Chloroallyl aldehyde + H2O <=> trans-3-Chloroacrylic acid + 2 H+ (R05237, EC 1.2.1.3). Catalysed by aldehyde dehydrogenase (NAD+): AB870_04160, AB870_17680, AB870_21780.
cis-3-Chloro-2-propene-1-ol <=> cis-3-Chloroallyl aldehyde. cis-3-Chloro-2-propene-1-ol + NAD+ <=> cis-3-Chloroallyl aldehyde + NADH + H+ (R05234, EC 1.1.1.1). Catalysed by S-(hydroxymethyl)glutathione dehydrogenase / alcohol dehydrogenase: AB870_07455; alcohol dehydrogenase: AB870_09120.
cis-3-Chloroallyl aldehyde <=> cis-3-Chloroacrylic acid. cis-3-Chloroallyl aldehyde + H2O <=> cis-3-Chloroacrylic acid + 2 H+ (R05238, EC 1.2.1.3). Catalysed by aldehyde dehydrogenase (NAD+): AB870_04160, AB870_17680, AB870_21780.
4-Hydroxyphthalate <=> 3-Hydroxybenzoate. 4-Hydroxyphthalate <=> 3-Hydroxybenzoate + CO2 (R05375, EC 4.1.1.55). Catalysed by 4,5-dihydroxyphthalate decarboxylase: AB870_17975.
Fluorene <=> Fluoren-9-ol. Fluorene + Oxygen + NADH + H+ <=> Fluoren-9-ol + NAD+ + H2O (R05422, EC 1.14.12.12, 1.14.12.-). Catalysed by naphthalene 1,2-dioxygenase ferredoxin component: AB870_06320; naphthalene 1,2-dioxygenase ferredoxin reductase component: AB870_06335.
Fluorene <=> (+)-(3S,4R)-cis-3,4-Dihydroxy-3,4-dihydrofluorene. Fluorene + Oxygen + NADH + H+ <=> (+)-(3S,4R)-cis-3,4-Dihydroxy-3,4-dihydrofluorene + NAD+ (R05423, EC 1.14.12.12). Catalysed by naphthalene 1,2-dioxygenase ferredoxin component: AB870_06320; naphthalene 1,2-dioxygenase ferredoxin reductase component: AB870_06335.
Ethylbenzene <=> Styrene. Ethylbenzene <=> Styrene + 2 H+ (R05424, EC 1.14.12.12). Catalysed by naphthalene 1,2-dioxygenase ferredoxin component: AB870_06320; naphthalene 1,2-dioxygenase ferredoxin reductase component: AB870_06335.
Ethylbenzene <=> (S)-1-Phenylethanol. Ethylbenzene + Oxygen + NADH + H+ <=> (S)-1-Phenylethanol + NAD+ + H2O (R05425, EC 1.14.12.12). Catalysed by naphthalene 1,2-dioxygenase ferredoxin component: AB870_06320; naphthalene 1,2-dioxygenase ferredoxin reductase component: AB870_06335.
Acetophenone <=> 2-Hydroxyacetophenone. 2 Acetophenone + Oxygen <=> 2 2-Hydroxyacetophenone (R05427, EC 1.14.12.12). Catalysed by naphthalene 1,2-dioxygenase ferredoxin component: AB870_06320; naphthalene 1,2-dioxygenase ferredoxin reductase component: AB870_06335.
Benzoylacetyl-CoA <=> Benzoyl-CoA. Benzoylacetyl-CoA + CoA <=> Benzoyl-CoA + Acetyl-CoA (R05506, EC 2.3.1.16). Catalysed by acetyl-CoA acyltransferase: AB870_15405, AB870_22475.
(S)-1-Phenylethanol <=> Acetophenone. (S)-1-Phenylethanol + Oxygen + NADH + H+ <=> Acetophenone + NAD+ + 2 H2O (R05426, EC 1.14.12.12). Catalysed by naphthalene 1,2-dioxygenase ferredoxin component: AB870_06320; naphthalene 1,2-dioxygenase ferredoxin reductase component: AB870_06335.
3-(2,3-Dihydroxyphenyl)propanoate <=> 2-Hydroxy-6-oxonona-2,4-diene-1,9-dioate. 3-(2,3-Dihydroxyphenyl)propanoate + Oxygen <=> 2-Hydroxy-6-oxonona-2,4-diene-1,9-dioate (R04376, EC 1.13.11.16). Catalysed by 2,3-dihydroxyphenylpropionate 1,2-dioxygenase: mhpB.
3-(3-Hydroxyphenyl)propanoic acid <=> 3-(2,3-Dihydroxyphenyl)propanoate. 3-(3-Hydroxyphenyl)propanoic acid + Oxygen + NADH + H+ <=> 3-(2,3-Dihydroxyphenyl)propanoate + H2O + NAD+ (R06786, EC 1.14.13.127). Catalysed by 3-(3-hydroxy-phenyl)propionate hydroxylase: AB870_09220, AB870_13125, AB870_14930.
Phenylpropanoate <=> cis-3-(Carboxy-ethyl)-3,5-cyclo-hexadiene-1,2-diol. Phenylpropanoate + Oxygen + NADH + H+ <=> cis-3-(Carboxy-ethyl)-3,5-cyclo-hexadiene-1,2-diol + NAD+ (R06782, EC 1.14.12.19). Catalysed by 3-phenylpropionate/trans-cinnamate dioxygenase ferredoxin reductase component: AB870_00390.
cis-2-Chloro-4-carboxymethylenebut-2-en-1,4-olide <=> 2-Chloromaleylacetate. cis-2-Chloro-4-carboxymethylenebut-2-en-1,4-olide + H2O <=> 2-Chloromaleylacetate (R05511, EC 3.1.1.45). Catalysed by carboxymethylenebutenolidase: AB870_02940, AB870_09920.
trans-4-Carboxymethylenebut-2-en-4-olide <=> 2-Maleylacetate. trans-4-Carboxymethylenebut-2-en-4-olide + H2O <=> 2-Maleylacetate (R06838, EC 3.1.1.45). Catalysed by carboxymethylenebutenolidase: AB870_02940, AB870_09920.
Ferulate <=> Feruloyl-CoA. Ferulate + CoA + ATP <=> Feruloyl-CoA + Products of ATP breakdown (R05744, EC 6.2.1.34). Catalysed by trans-feruloyl-CoA synthase: AB870_00155, AB870_16395.
2,5-Dichloro-carboxymethylenebut-2-en-4-olide <=> 2,5-Dichloro-4-oxohex-2-enedioate. 2,5-Dichloro-carboxymethylenebut-2-en-4-olide + H2O <=> 2,5-Dichloro-4-oxohex-2-enedioate (R06835, EC 3.1.1.45). Catalysed by carboxymethylenebutenolidase: AB870_02940, AB870_09920.
1-Methylnaphthalene <=> cis-1,2-Dihydroxy-1,2-dihydro-8-methylnaphthalene. 1-Methylnaphthalene + Oxygen + NADH + H+ <=> cis-1,2-Dihydroxy-1,2-dihydro-8-methylnaphthalene + NAD+ (R06909, EC 1.14.12.12). Catalysed by naphthalene 1,2-dioxygenase ferredoxin component: AB870_06320; naphthalene 1,2-dioxygenase ferredoxin reductase component: AB870_06335.
1-Hydroxymethylnaphthalene <=> 1-Naphthaldehyde. 1-Hydroxymethylnaphthalene + NAD+ <=> 1-Naphthaldehyde + NADH + H+ (R06917, EC 1.1.1.1). Catalysed by S-(hydroxymethyl)glutathione dehydrogenase / alcohol dehydrogenase: AB870_07455; alcohol dehydrogenase: AB870_09120.
(2-Naphthyl)methanol <=> 2-Naphthaldehyde. (2-Naphthyl)methanol + NAD+ <=> 2-Naphthaldehyde + NADH + H+ (R06927, EC 1.1.1.1). Catalysed by S-(hydroxymethyl)glutathione dehydrogenase / alcohol dehydrogenase: AB870_07455; alcohol dehydrogenase: AB870_09120.
(2-Naphthyl)methanol <=> cis-1,2-Dihydroxy-1,2-dihydro-7-hydroxymethylnaphthalene. (2-Naphthyl)methanol + Oxygen + NADH + H+ <=> cis-1,2-Dihydroxy-1,2-dihydro-7-hydroxymethylnaphthalene + NAD+ (R06930, EC 1.14.12.12). Catalysed by naphthalene 1,2-dioxygenase ferredoxin component: AB870_06320; naphthalene 1,2-dioxygenase ferredoxin reductase component: AB870_06335.
2-Methylnaphthalene <=> cis-1,2-Dihydroxy-1,2-dihydro-7-methylnaphthalene. 2-Methylnaphthalene + Oxygen + NADH + H+ <=> cis-1,2-Dihydroxy-1,2-dihydro-7-methylnaphthalene + NAD+ (R06937, EC 1.14.12.12). Catalysed by naphthalene 1,2-dioxygenase ferredoxin component: AB870_06320; naphthalene 1,2-dioxygenase ferredoxin reductase component: AB870_06335.
2-Phenylacetamide <=> Phenylacetic acid. 2-Phenylacetamide + H2O <=> Phenylacetic acid + Ammonia (R02540, EC 3.5.1.4). Catalysed by amidase: AB870_04710.
(S)-Mandelate <=> alpha-Oxo-benzeneacetic acid. (S)-Mandelate + FMN <=> alpha-Oxo-benzeneacetic acid + Reduced FMN (R07664, EC 1.1.99.31). Catalysed by (S)-mandelate dehydrogenase: AB870_17715.
alpha-Oxo-benzeneacetic acid <=> Benzaldehyde. alpha-Oxo-benzeneacetic acid <=> Benzaldehyde + CO2 (R01764, EC 4.1.1.7). Catalysed by benzoylformate decarboxylase: AB870_12595.
Anthracene <=> Anthracene-cis-1,2-dihydrodiol. Anthracene + Oxygen + NADH + H+ <=> Anthracene-cis-1,2-dihydrodiol + NAD+ (R07704, EC 1.14.12.12). Catalysed by naphthalene 1,2-dioxygenase ferredoxin component: AB870_06320; naphthalene 1,2-dioxygenase ferredoxin reductase component: AB870_06335.
Nitrobenzene <=> Catechol. Nitrobenzene + Oxygen + NADH + H+ <=> Catechol + Nitrite + NAD+ (R07706, EC 1.14.12.23). Catalysed by naphthalene 1,2-dioxygenase ferredoxin component: AB870_06320; naphthalene 1,2-dioxygenase ferredoxin reductase component: AB870_06335.
Thiobenzamide <=> Thiobenzamide S-oxide. Thiobenzamide + Oxygen + NADPH + H+ <=> Thiobenzamide S-oxide + NADP+ + H2O (R07836, EC 1.14.13.-). Catalysed by monooxygenase: AB870_20665.
Thiobenzamide S-oxide <=> Thiobenzamide S,S-dioxide. Thiobenzamide S-oxide + NADPH + H+ + Oxygen <=> Thiobenzamide S,S-dioxide + NADP+ + H2O (R07837, EC 1.14.13.-). Catalysed by monooxygenase: AB870_20665.
Benzamide <=> Benzoate. Benzamide + H2O <=> Benzoate + Ammonia (R05590, EC 3.5.1.4). Catalysed by amidase: AB870_04710.
Trinitrotoluene <=> 4-Hydroxylamino-2,6-dinitrotoluene. Trinitrotoluene + 2 NADPH + 2 H+ <=> 4-Hydroxylamino-2,6-dinitrotoluene + 2 NADP+ + H2O (R08014, EC 1.-.-.-). Catalysed by N-ethylmaleimide reductase: AB870_07905.
Trinitrotoluene <=> 4-Hydroxylamino-2,6-dinitrotoluene. Trinitrotoluene + 2 NADH + 2 H+ <=> 4-Hydroxylamino-2,6-dinitrotoluene + 2 NAD+ + H2O (R08017, EC 1.-.-.-). Catalysed by N-ethylmaleimide reductase: AB870_07905.
Trinitrotoluene <=> 2-Hydroxylamino-4,6-dinitrotoluene. Trinitrotoluene + 2 NADH + 2 H+ <=> 2-Hydroxylamino-4,6-dinitrotoluene + 2 NAD+ + H2O (R08042, EC 1.-.-.-). Catalysed by N-ethylmaleimide reductase: AB870_07905.
5-Fluoromuconolactone <=> 2-Maleylacetate. 5-Fluoromuconolactone + H2O <=> 2-Maleylacetate + Hydrofluoric acid (R08120, EC 3.1.1.45). Catalysed by carboxymethylenebutenolidase: AB870_02940, AB870_09920.
4-Fluoromuconolactone <=> 2-Maleylacetate. 4-Fluoromuconolactone + H2O <=> 2-Maleylacetate + Hydrofluoric acid (R08121, EC 3.1.1.45). Catalysed by carboxymethylenebutenolidase: AB870_02940, AB870_09920.
2-Dehydro-3-deoxy-L-fuconate <=> 2,4-Diketo-3-deoxy-L-fuconate. 2-Dehydro-3-deoxy-L-fuconate + NAD+ <=> 2,4-Diketo-3-deoxy-L-fuconate + NADH + H+ (R10690, EC 1.1.1.434). Catalysed by 2-dehydro-3-deoxy-L-fuconate 4-dehydrogenase: AB870_20865.
2,3,5-Trichlorodienelactone <=> 2,3,5-Trichloromaleylacetate. 2,3,5-Trichlorodienelactone + H2O <=> 2,3,5-Trichloromaleylacetate (R09136, EC 3.1.1.45). Catalysed by carboxymethylenebutenolidase: AB870_02940, AB870_09920.
Benzo[a]pyrene <=> Benzo[a]pyrene-cis-9,10-dihydrodiol. Benzo[a]pyrene + Oxygen + NADH + H+ <=> Benzo[a]pyrene-cis-9,10-dihydrodiol + NAD+ (R09159, EC 1.14.12.12). Catalysed by naphthalene 1,2-dioxygenase ferredoxin component: AB870_06320; naphthalene 1,2-dioxygenase ferredoxin reductase component: AB870_06335.
3-Chloro-2-methyldienelactone <=> 3-Chloro-2-methylmaleylacetate. 3-Chloro-2-methyldienelactone + H2O <=> 3-Chloro-2-methylmaleylacetate (R09220, EC 3.1.1.45). Catalysed by carboxymethylenebutenolidase: AB870_02940, AB870_09920.
2-Chloro-5-methyl-cis-dienelactone <=> 2-Chloro-5-methylmaleylacetate. 2-Chloro-5-methyl-cis-dienelactone + H2O <=> 2-Chloro-5-methylmaleylacetate (R09222, EC 3.1.1.45). Catalysed by carboxymethylenebutenolidase: AB870_02940, AB870_09920.
2,4-Dinitrotoluene <=> 4-Methyl-5-nitrocatechol. 2,4-Dinitrotoluene + NADH + Oxygen + H+ <=> 4-Methyl-5-nitrocatechol + NAD+ + Nitrite (R09233, EC 1.14.12.24). Catalysed by naphthalene 1,2-dioxygenase ferredoxin component: AB870_06320; naphthalene 1,2-dioxygenase ferredoxin reductase component: AB870_06335.
5,5'-Dehydrodivanillate <=> 2,2',3-Trihydroxy-3'-methoxy-5,5'-dicarboxybiphenyl. 5,5'-Dehydrodivanillate + Oxygen + NADPH + H+ <=> 2,2',3-Trihydroxy-3'-methoxy-5,5'-dicarboxybiphenyl + NADP+ + H2O + Formaldehyde (R09275). Catalysed by 5,5'-dehydrodivanillate O-demethylase oxygenase subunit: AB870_17070, AB870_18740.
Ethanol <=> Acetaldehyde. Ethanol + Ubiquinone <=> Acetaldehyde + Ubiquinol (R09479, EC 1.1.5.5). Catalysed by alcohol dehydrogenase (quinone), cytochrome c subunit: AB870_19040.
3,4-Didehydroadipyl-CoA semialdehyde <=> 3,4-Didehydroadipyl-CoA. 3,4-Didehydroadipyl-CoA semialdehyde + NADP+ + H2O <=> 3,4-Didehydroadipyl-CoA + NADPH + H+ (R09554, EC 1.2.1.77). Catalysed by 3,4-dehydroadipyl-CoA semialdehyde dehydrogenase: AB870_04250.
Methanesulfonic acid <=> Sulfite. Methanesulfonic acid + Reduced FMN + Oxygen <=> FMN + Sulfite + H2O + Formaldehyde (R10206, EC 1.14.14.34, 1.14.14.5). Catalysed by FMN reductase: AB870_20110; alkanesulfonate monooxygenase: AB870_04665, AB870_20115.
Oxamate <=> Ammonia + Oxalate. Oxamate + H2O <=> Oxalate + Ammonia (R11617, EC 3.5.1.126). Catalysed by oxamate amidohydrolase: AB870_23140.
3,24-Dioxocholest-4-en-26-oyl-CoA <=> 3-Oxochol-4-en-24-oyl-CoA. 3,24-Dioxocholest-4-en-26-oyl-CoA + CoA <=> 3-Oxochol-4-en-24-oyl-CoA + Propanoyl-CoA (R13467, EC 2.3.1.16). Catalysed by acetyl-CoA acyltransferase: AB870_15405, AB870_22475.
3,22-Dioxochol-4-en-24-oyl-CoA <=> 3-Oxopregnene-20-carboxyl-CoA. 3,22-Dioxochol-4-en-24-oyl-CoA + CoA <=> 3-Oxopregnene-20-carboxyl-CoA + Acetyl-CoA (R13471, EC 2.3.1.16). Catalysed by acetyl-CoA acyltransferase: AB870_15405, AB870_22475.
3-[(3aS,4S,5R,7aS)-5-Hydroxy-7a-methyl-1-oxooctahydro-1H-inden-4-yl]-3-oxopropanoyl-CoA <=> (3aS,4S,5R,7aS)-5-Hydroxy-7a-methyl-1-oxooctahydro-1H-indene-4-carboxyl-CoA + Acetyl-CoA. 3-[(3aS,4S,5R,7aS)-5-Hydroxy-7a-methyl-1-oxooctahydro-1H-inden-4-yl]-3-oxopropanoyl-CoA + CoA <=> (3aS,4S,5R,7aS)-5-Hydroxy-7a-methyl-1-oxooctahydro-1H-indene-4-carboxyl-CoA + Acetyl-CoA (R13479, EC 2.3.1.16). Catalysed by acetyl-CoA acyltransferase: AB870_15405, AB870_22475.
9-Carboxy-6-methyl-3,7-dioxononanoyl-CoA <=> 7-Carboxy-4-methyl-5-oxoheptanoyl-CoA. 9-Carboxy-6-methyl-3,7-dioxononanoyl-CoA + CoA <=> 7-Carboxy-4-methyl-5-oxoheptanoyl-CoA + Acetyl-CoA (R13483, EC 2.3.1.16). Catalysed by acetyl-CoA acyltransferase: AB870_15405, AB870_22475.
4-Nitrobenzoate <=> 4-Hydroxylaminobenzoate. 4-Nitrobenzoate + 2 NADPH + 2 H+ <=> 4-Hydroxylaminobenzoate + 2 NADP+ + H2O (R13557, EC 1.7.1.-). Catalysed by 4-nitrobenzoate reductase: AB870_20535.

Other genes on the map:
AB870_19265: carnitine dehydratase [K01796; EC 5.1.99.4]
AB870_19530: ferredoxin, 2Fe-2S type, ISC system [K04755]
AB870_16385: p-hydroxycinnamoyl CoA hydratase/lyase [K18383; EC 4.1.2.61]

Modules complete in this genome:
Pentose phosphate pathway, non-oxidative phase, fructose-6P => ribose-5P (M00007)
Entner-Doudoroff pathway, glucose-6P => glyceraldehyde-3P + pyruvate (M00008)
Trans-cinnamate degradation, trans-cinnamate => acetyl-CoA (M00545)
Assimilatory nitrate reduction, nitrate => ammonia (M00531)
Sulfur oxidation, SOX system, thiosulfate => sulfate (M00595)
CAM (Crassulacean acid metabolism), dark (M00168)
Salicylate degradation, salicylate => gentisate (M00638)
Sulfide oxidation, sulfide => sulfur (M00985)
Methylcitrate cycle (M00982)
